Valine, leucine and isoleucine biosynthesis in Arabidopsis thaliana
Subsystem of Model Exported from COBRA Toolbox (emilpaulitz/PCM), a genome-scale metabolic model of Arabidopsis thaliana. It holds 20 reactions and 48 genes.

- L-Threonine -> Ammonia + 2-Oxobutanoate in the chloroplast. L-threonine ammonia-lyase (2-oxobutanoate-forming) (EC 4.3.1.19), encoded by OMR1 or lcl_NC_003074.8_prot_NP_187616.1_1757. Rhea 22108, 22109; KEGG R00996; MetaNetX MNXR104714.
- Pyruvate + 2 H+, proton + 2-Oxobutanoate -> CO2, carbon dioxide + (S)-2-Aceto-2-hydroxybutanoate in the chloroplast. pyruvate:2-oxobutanoate acetaldehydetransferase (decarboxylating) (EC 2.2.1.6), encoded by CSR1 or lcl_NC_003074.8_prot_NP_190425.1_6672. Rhea 27654, 27655; KEGG R08648; MetaNetX MNXR151587.
- (S)-2-Aceto-2-hydroxybutanoate <-> (R)-3-Hydroxy-3-methyl-2-oxopentanoate in the chloroplast. (S)-2-Aceto-2-hydroxybutanoate:NADP+ oxidoreductase (isomerizing) (EC 1.1.1.86), encoded by AT3G58610 or lcl_NC_003074.8_prot_NP_001078309.1_8524 or lcl_NC_003074.8_prot_NP_001190127.1_8526 or lcl_NC_003074.8_prot_NP_191420.1_8525. Rhea 25404, 25405; KEGG R05069; MetaNetX MNXR191966.
- NADP+ + (R)-2,3-Dihydroxy-3-methylpentanoate <-> NADPH + H+, proton + (R)-3-Hydroxy-3-methyl-2-oxopentanoate in the chloroplast. (R)-2,3-Dihydroxy-3-methylpentanoate:NADP+ oxidoreductase (isomerizing) (EC 1.1.1.86), encoded by AT3G58610 or lcl_NC_003074.8_prot_NP_001078309.1_8524 or lcl_NC_003074.8_prot_NP_001190127.1_8526 or lcl_NC_003074.8_prot_NP_191420.1_8525. KEGG R05068; MetaNetX MNXR188296.
- alpha-Ketoglutarate, 2-Oxoglutarate + H+, proton + L-Isoleucine <-> Glutamate + (S)-3-Methyl-2-oxopentanoic acid in the chloroplast. L-Isoleucine:2-oxoglutarate aminotransferase (EC 2.6.1.42), encoded by BCAT3 or ATBCAT-5 or lcl_NC_003074.8_prot_NP_001118802.1_6877 or lcl_NC_003074.8_prot_NP_566923.1_6876. Rhea 24801, 24802; KEGG R02199; MetaNetX MNXR198610.
- alpha-Ketoglutarate, 2-Oxoglutarate + L-Leucine <-> Glutamate + 4-Methyl-2-oxopentanoate in the chloroplast. L-Leucine:2-oxoglutarate aminotransferase (EC 2.6.1.42), encoded by BCAT3 or ATBCAT-5 or lcl_NC_003074.8_prot_NP_001118802.1_6877 or lcl_NC_003074.8_prot_NP_566923.1_6876. Rhea 18321, 18322; KEGG R01090; MetaNetX MNXR192685.
- alpha-Ketoglutarate, 2-Oxoglutarate + L-Valine <-> Glutamate + 3-Methyl-2-oxobutanoate in the chloroplast. L-Valine:2-oxoglutarate aminotransferase (EC 2.6.1.42), encoded by BCAT3 or ATBCAT-5 or lcl_NC_003074.8_prot_NP_001118802.1_6877 or lcl_NC_003074.8_prot_NP_566923.1_6876. Rhea 24813, 24814; KEGG R01214; MetaNetX MNXR96230.
- H2O, water + [FA0705] CoA 2:0 [Acetyl coenzyme A] + 3-Methyl-2-oxobutanoate -> CoA + H+, proton + alpha-Isopropylmalate in the chloroplast. acetyl-CoA:3-methyl-2-oxobutanoate C-acetyltransferase (thioester-hydrolysing, carboxymethyl-forming); (EC 2.3.3.13), encoded by MAML-4 or IMS1 or MAM1 or IMS2 or lcl_NC_003070.9_prot_NP_001322762.1_11348 or lcl_NC_003070.9_prot_NP_001322763.1_11347 or lcl_NC_003070.9_prot_NP_173285.2_3524 or lcl_NC_003070.9_prot_NP_177544.1_11346 or lcl_NC_003076.8_prot_NP_001330047.1_3904 or lcl_NC_003076.8_prot_NP_001330048.1_3906 or lcl_NC_003076.8_prot_NP_197692.1_3905 or lcl_NC_003076.8_prot_NP_197693.1_3907. Rhea 21524, 21525; KEGG R01213; MetaNetX MNXR188277.
- 2 H+, proton + alpha-Isopropylmalate <-> H2O, water + 2-Isopropylmaleate in the chloroplast. 2-Isopropylmalate hydro-lyase (EC 4.2.1.33), encoded by (lcl_NC_003071.7_prot_NP_001189737.1_6599 or lcl_NC_003071.7_prot_NP_181837.1_6598) and lcl_NC_003075.7_prot_NP_567405.1_2026. Rhea 16293, 16294; KEGG R03968; MetaNetX MNXR195472.
- 2 H+, proton + (2R,3S)-3-Isopropylmalate <-> H2O, water + 2-Isopropylmaleate in the chloroplast. 3-Isopropylmalate hydro-lyase (EC 4.2.1.33), encoded by (lcl_NC_003071.7_prot_NP_001189737.1_6599 or lcl_NC_003071.7_prot_NP_181837.1_6598) and lcl_NC_003075.7_prot_NP_567405.1_2026. Rhea 10676, 10677; KEGG R04001; MetaNetX MNXR195474.
- (R)-2,3-dihydroxy-3-methylbutanoate <-> H2O, water + 3-Methyl-2-oxobutanoate in the chloroplast. (R)-2,3-Dihydroxy-3-methylbutanoate hydro-lyase (EC 4.2.1.9), encoded by AT3G23940 or lcl_NC_003074.8_prot_NP_001189959.1_4470 or lcl_NC_003074.8_prot_NP_189036.1_4469. Rhea 20936, 20937; KEGG R04441; MetaNetX MNXR97358.
- H2O, water + 2-Methylmaleate -> D-erythro-3-Methylmalate in the chloroplast. 2-methylmaleate hydratase; (EC 4.2.1.35), encoded by GRMZM5G840002_T02.CDS or GRMZM2G370852_T03.CDS or GRMZM2G010044_T01.CDS or GRMZM2G370852_T01.CDS or GRMZM5G840002_T03.CDS or GRMZM5G840002_T01.CDS. Rhea 42424, 42425; KEGG R03898; MetaNetX MNXR153206. Evidence and GPR from Uniprot or BRENDA
- NADH + CO2, carbon dioxide + 2 H+, proton + 2-Oxobutanoate <-> NAD+ + D-erythro-3-Methylmalate in the chloroplast. (2R,3S)-3-methylmalate:NAD+ oxidoreductase (EC 1.1.1.85), encoded by IMD1 or IMD3 or IMD2. Rhea 32715, 32716; KEGG R00994; MetaNetX MNXR106779.
- H2O, water + Pyruvate + [FA0705] CoA 2:0 [Acetyl coenzyme A] + H+, proton -> CoA + (R)-2-Methylmalate in the chloroplast. rxn05109 (EC 2.3.3.21), encoded by unknown gene. Rhea 19045, 19046; KEGG R07399; MetaNetX MNXR149906. Evidence and GPR from Uniprot or BRENDA
- (R)-2-Methylmalate -> H2O, water + 2-Methylmaleate in the chloroplast. (R)-2-methylmalate hydro-lyase (2-methylmaleate-forming) (EC 4.2.1.35), encoded by GRMZM5G840002_T02.CDS or GRMZM2G010044_T03.CDS or GRMZM2G370852_T01.CDS or GRMZM2G010044_T02.CDS or GRMZM2G370852_T03.CDS or GRMZM2G010044_T01.CDS or GRMZM2G010044_T04.CDS or GRMZM5G840002_T03.CDS or GRMZM5G840002_T01.CDS. Rhea 22332, 22333; KEGG R03896; MetaNetX MNXR148444. Evidence and GPR from Uniprot or BRENDA
- NAD+ + H+, proton + (2R,3S)-3-Isopropylmalate -> NADH + (2S)-2-Isopropyl-3-oxosuccinate in the chloroplast. (2R,3S)-3-isopropylmalate:NAD+ oxidoreductase (EC 1.1.1.85), encoded by IMD2 or lcl_NC_003070.9_prot_NP_001322636.1_5652 or lcl_NC_003070.9_prot_NP_174403.1_5653 or lcl_NC_003070.9_prot_NP_178171.1_12564 or lcl_NC_003076.8_prot_NP_001031879.1_2387 or lcl_NC_003076.8_prot_NP_001031880.1_2386 or lcl_NC_003076.8_prot_NP_196924.1_2385. Rhea 10892, 10893; KEGG R04426; MetaNetX MNXR100878.
- (2S)-2-Isopropyl-3-oxosuccinate -> CO2, carbon dioxide + H+, proton + 4-Methyl-2-oxopentanoate in the chloroplast. 2-Oxo-4-methyl-3-carboxypentanoate decarboxylation (EC 1.1.1.85), encoded by IMD2 or lcl_NC_003070.9_prot_NP_001322636.1_5652 or lcl_NC_003070.9_prot_NP_174403.1_5653 or lcl_NC_003070.9_prot_NP_178171.1_12564 or lcl_NC_003076.8_prot_NP_001031879.1_2387 or lcl_NC_003076.8_prot_NP_001031880.1_2386 or lcl_NC_003076.8_prot_NP_196924.1_2385. Rhea 25078, 25079; KEGG R01652; MetaNetX MNXR102180.
- NADP+ + (R)-2,3-dihydroxy-3-methylbutanoate <-> NADPH + H+, proton + 3-Hydroxy-3-methyl-2-oxobutanoic acid in the chloroplast. (R)-2,3-Dihydroxy-3-methylbutanoate:NADP+ oxidoreductase (isomerizing) (EC 1.1.1.86), encoded by AT3G58610 or lcl_NC_003074.8_prot_NP_001078309.1_8524 or lcl_NC_003074.8_prot_NP_001190127.1_8526 or lcl_NC_003074.8_prot_NP_191420.1_8525. Rhea 31139, 31140; KEGG R04440; MetaNetX MNXR100904.
- Pyruvate + ThPP, Thiamine pyrophosphate + H+, proton -> CO2, carbon dioxide + 2-(alpha-Hydroxyethyl)thiamine diphosphate in the chloroplast. AL synthase (EC 2.2.1.6, 1.2.4.1), encoded by lcl_NC_003074.8_prot_NP_190425.1_6672. KEGG R00014; MetaNetX MNXR102428.
- (R)-2,3-Dihydroxy-3-methylpentanoate -> H2O, water + (S)-3-Methyl-2-oxopentanoic acid in the chloroplast. (R)-2,3-Dihydroxy-3-methylpentanoate hydro-lyase (EC 4.2.1.9), encoded by AT3G23940 or lcl_NC_003074.8_prot_NP_001189959.1_4470 or lcl_NC_003074.8_prot_NP_189036.1_4469. Rhea 27694, 27695; KEGG R05070; MetaNetX MNXR198617.